Glutathione metabolism in an organism or community that the file does not name
Subsystem of iPiccel954_patched (pnnl/p_celeri_GEM), a genome-scale metabolic model of an organism or community that the file does not name. It holds 6 reactions and 4 genes.

1. AMP,sulfite:glutathione-disulfide oxidoreductase (adenosine-5'-phosphosulfate-forming), chloroplast, EC 1.8.4.9
   AMP + Oxidized glutathione + HSO3 <-> Adenosine 5'-phosphosulfate + 2 Reduced glutathione  (chloroplast)
   Genes: GENE4068393

2. glutathione:protein-disulfide_oxidoreductase, EC 1.8.4.2
   Oxidized glutathione + Protein dithiol <-> 2 Reduced glutathione + Protein disulfide  (chloroplast)

3. AMP,sulfite:glutathione-disulfide oxidoreductase (adenosine-5'-phosphosulfate-forming), cytosol, EC 1.8.4.9
   AMP + Oxidized glutathione + HSO3 <-> Adenosine 5'-phosphosulfate + 2 Reduced glutathione  (cytosol)
   Genes: GENE4068393

4. glutathione:hydrogen-peroxide_oxidoreductase, EC 1.11.1.9
   2 Reduced glutathione + Hydrogen peroxide -> Oxidized glutathione + 2 H2O  (cytosol)
   Genes: GENE4064411 or GENE4072860 or GENE4064411 or GENE4072860 or GENE4072860 or GENE4063158

5. AMP,sulfite:glutathione-disulfide oxidoreductase (adenosine-5'-phosphosulfate-forming), mitochondria, EC 1.8.4.9
   AMP + Oxidized glutathione + HSO3 <-> Adenosine 5'-phosphosulfate + 2 Reduced glutathione  (mitochondrion)
   Genes: GENE4068393

6. Glutathione peroxidase mitochondria, EC 1.11.1.9
   2 Reduced glutathione + Hydrogen peroxide -> Oxidized glutathione + 2 H2O  (mitochondrion)
   Genes: GENE4064411

Genes: GENE4068393, GENE4064411, GENE4072860, GENE4063158